129 (SBRG/bigg_models): Citric Acid Cycle
Organism: an organism or community that the file does not name
14 reactions and 21 genes.

- Fumarate + 2-Demethylmenaquinol 8 → Succinate + 2-Demethylmenaquinone 8 in the cytosol. Fumarate reductase (EC 1.3.99.1), encoded by EcDH1_3839 and EcDH1_3838 and EcDH1_3837 and EcDH1_3836.
- CoA + ATP + Succinate ⇌ Phosphate + ADP + Succinyl-CoA in the cytosol. Succinyl-CoA synthetase (ADP-forming) (EC 6.2.1.5), encoded by EcDH1_2908 and EcDH1_2907.
- Fumarate + H2O ⇌ L-Malate in the cytosol. Fumarase (EC 4.2.1.2), encoded by EcDH1_2031 or EcDH1_2031 or EcDH1_2032.
- NAD+ + L-Malate ⇌ Oxaloacetate + H+ + NADH in the cytosol. Malate dehydrogenase (EC 1.1.1.299, 1.1.1.37), encoded by EcDH1_0470.
- Oxaloacetate + Acetyl-CoA + H2O → Citrate + H+ + CoA in the cytosol. Citrate synthase (EC 2.3.3.1, 2.3.3.16, 2.3.3.3), encoded by EcDH1_2916.
- Citrate ⇌ cis-Aconitate + H2O in the cytosol. Aconitase (half-reaction A, Citrate hydro-lyase) (EC 4.2.1.3), encoded by EcDH1_3484 or EcDH1_2371.
- H2O + cis-Aconitate ⇌ Isocitrate in the cytosol. Aconitase (half-reaction B, Isocitrate hydro-lyase) (EC 4.2.1.3), encoded by EcDH1_3484 or EcDH1_2371.
- Isocitrate + NADP+ ⇌ CO2 + NADPH + 2-Oxoglutarate in the cytosol. Isocitrate dehydrogenase (NADP) (EC 1.1.1.42), encoded by EcDH1_2511.
- NAD+ + CoA + 2-Oxoglutarate → CO2 + Succinyl-CoA + NADH in the cytosol. 2-Oxogluterate dehydrogenase (EC 1.2.1.52, 1.2.4.2, 1.8.1.4), encoded by EcDH1_3486 and EcDH1_2910 and EcDH1_2909.
- Citrate → Oxaloacetate + Acetate in the cytosol. Citrate lyase (EC 4.1.3.6), encoded by (EcDH1_3010 and EcDH1_3009 and EcDH1_3008) and EcDH1_3011.
- O2 + L-Malate ⇌ Hydrogen peroxide + Oxaloacetate in the cytosol. Malate oxidase (EC 1.1.5.4), no gene assigned.
- L-Malate + Ubiquinone-8 → Oxaloacetate + Ubiquinol-8 in the cytosol. Malate dehydrogenase (ubiquinone 8 as acceptor), encoded by EcDH1_1448.
- Menaquinone 8 + L-Malate → Menaquinol 8 + Oxaloacetate in the cytosol. Malate dehydrogenase (menaquinone 8 as acceptor), encoded by EcDH1_1448.
- Menaquinol 8 + Fumarate → Succinate + Menaquinone 8 in the cytosol. Fumarate reductase, encoded by EcDH1_3839 and EcDH1_3838 and EcDH1_3837 and EcDH1_3836.

Genes: EcDH1_3484, EcDH1_2371, EcDH1_3486, EcDH1_2910, EcDH1_2909, EcDH1_3010, EcDH1_3009, EcDH1_3008, EcDH1_3011, EcDH1_2916, EcDH1_3839, EcDH1_3838, EcDH1_3837, EcDH1_3836, EcDH1_2031, EcDH1_2032, EcDH1_2511, EcDH1_0470, EcDH1_1448, EcDH1_2908, EcDH1_2907